A KEGG organism pathway
Organism: Lactococcus lactis subsp. cremoris UC509.9 (Prokaryotes > Bacteria > Bacilli > Lactococcus)
Projected from a reference pathway through KEGG orthologs, so not all of it need apply to this organism.

## Genes
- dnaQ (uc509_1035): DNA polymerase III, epsilon chain [K02342; EC 2.7.7.7]
- dnaE (uc509_0517): DNA polymerase III, alpha subunit [K02337; EC 2.7.7.7]
- polC (uc509_2105): DNA polymerase III, alpha subunit [K03763; EC 2.7.7.7]
- dnaX (uc509_2173): DNA polymerase III subunits gamma and tau [K02343; EC 2.7.7.7]
- holB (uc509_0423): DNA polymerase III, delta prime subunit [K02341; EC 2.7.7.7]
- holA (uc509_1605): DNA polymerase III subunit delta [K02340; EC 2.7.7.7]
- dnaN (uc509_0002): DNA polymerase III subunit beta [K02338; EC 2.7.7.7]
- dnaC (uc509_0753): DnaC protein [K02314; EC 5.6.2.3]
- dnaG (uc509_0554): DNA primase [K02316; EC 2.7.7.101]
- ssbA (uc509_0415): single-stranded DNA-binding protein [K03111]
- ssbA (uc509_2169): single-stranded DNA-binding protein [K03111]
- rnhB (uc509_1309): ribonuclease HII [K03470; EC 3.1.26.4]
- rnhA (uc509_2232): ribonuclease HIII [K03471; EC 3.1.26.4]
- polA (uc509_2122): DNA polymerase I [K02335; EC 2.7.7.7]
- ligA (uc509_0451): NAD-dependent DNA ligase [K01972; EC 6.5.1.2]

The pathway described above: DNA replication - Lactococcus lactis subsp. cremoris UC509.9
KEGG pathway lli03030
Class: Genetic Information Processing > Replication and repair

A complex network of interacting proteins and enzymes is required for DNA replication. Generally, DNA replication follows a multistep enzymatic pathway. At the DNA replication fork, a DNA helicase (DnaB or MCM complex) precedes the DNA synthetic machinery and unwinds the duplex parental DNA in cooperation with the SSB or RPA. On the leading strand, replication occurs continuously in a 5 to 3 direction, whereas on the lagging strand, DNA replication occurs discontinuously by synthesis and joining of short Okazaki fragments. In prokaryotes, the leading strand replication apparatus consists of a DNA polymerase (pol III core), a sliding clamp (beta), and a clamp loader (gamma delta complex). The DNA primase (DnaG) is needed to form RNA primers. Normally, during replication of the lagging-strand DNA template, an RNA primer is removed either by an RNase H or by the 5 to 3 exonuclease activity of DNA pol I, and the DNA ligase joins the Okazaki fragments. In eukaryotes, three DNA polymerases (alpha, delta, and epsilon) have been identified. DNA primase forms a permanent complex with DNA polymerase alpha. PCNA and RFC function as a clamp and a clamp loader. FEN 1 and RNase H1 remove the RNA from the Okazaki fragments and DNA ligase I joins the DNA.
